A KEGG organism pathway
Organism: Bradyrhizobium sp. ORS 285 (Prokaryotes > Bacteria > Alphaproteobacteria > Bradyrhizobium)
Projected from a reference pathway through KEGG orthologs, so not all of it need apply to this organism.

## Reaction sequence 1
1) 5-Phospho-alpha-D-ribose 1-diphosphate + L-Glutamine => 5-Phosphoribosylamine. 5-Phosphoribosylamine + Diphosphate + L-Glutamate <=> L-Glutamine + 5-Phospho-alpha-D-ribose 1-diphosphate + H2O (R01072, EC 2.4.2.14). Catalysed by amidophosphoribosyltransferase: purF (BRAD285_4060).
2) 5-Phosphoribosylamine => 5'-Phosphoribosylglycinamide. ATP + 5-Phosphoribosylamine + Glycine <=> ADP + Orthophosphate + 5'-Phosphoribosylglycinamide (R04144, EC 6.3.4.13). Catalysed by phosphoribosylamine---glycine ligase: purD (BRAD285_6060).
3) 5'-Phosphoribosylglycinamide => 5'-Phosphoribosyl-N-formylglycinamide. 10-Formyltetrahydrofolate + 5'-Phosphoribosylglycinamide <=> Tetrahydrofolate + 5'-Phosphoribosyl-N-formylglycinamide (R04325, EC 2.1.2.2). Catalysed by phosphoribosylglycinamide formyltransferase 1: purN (BRAD285_4001).
4) 5'-Phosphoribosyl-N-formylglycinamide => 2-(Formamido)-N1-(5'-phosphoribosyl)acetamidine. ATP + 5'-Phosphoribosyl-N-formylglycinamide + L-Glutamine + H2O <=> ADP + Orthophosphate + 2-(Formamido)-N1-(5'-phosphoribosyl)acetamidine + L-Glutamate (R04463, EC 6.3.5.3). Catalysed by phosphoribosylformylglycinamidine synthase subunit PurS: BRAD285_4552; phosphoribosylformylglycinamidine synthase subunit PurQ / glutaminase: purQ (BRAD285_4550); phosphoribosylformylglycinamidine synthase subunit PurL: purL (BRAD285_4544).
5) 2-(Formamido)-N1-(5'-phosphoribosyl)acetamidine => Aminoimidazole ribotide. ATP + 2-(Formamido)-N1-(5'-phosphoribosyl)acetamidine <=> ADP + Orthophosphate + Aminoimidazole ribotide (R04208, EC 6.3.3.1). Catalysed by phosphoribosylformylglycinamidine cyclo-ligase: purM (BRAD285_4002).
6) Aminoimidazole ribotide => 5-Carboxyamino-1-(5-phospho-D-ribosyl)imidazole. ATP + Aminoimidazole ribotide + HCO3- <=> ADP + Orthophosphate + 5-Carboxyamino-1-(5-phospho-D-ribosyl)imidazole (R07404, EC 6.3.4.18). Catalysed by 5-(carboxyamino)imidazole ribonucleotide synthase: purK (BRAD285_0738).
7) 5-Carboxyamino-1-(5-phospho-D-ribosyl)imidazole <=> 1-(5-Phospho-D-ribosyl)-5-amino-4-imidazolecarboxylate (R07405, EC 5.4.99.18). Catalysed by 5-(carboxyamino)imidazole ribonucleotide mutase: purE (BRAD285_0739).
8) 1-(5-Phospho-D-ribosyl)-5-amino-4-imidazolecarboxylate <=> 1-(5'-Phosphoribosyl)-5-amino-4-(N-succinocarboxamide)-imidazole. ATP + 1-(5-Phospho-D-ribosyl)-5-amino-4-imidazolecarboxylate + L-Aspartate <=> ADP + Orthophosphate + 1-(5'-Phosphoribosyl)-5-amino-4-(N-succinocarboxamide)-imidazole (R04591, EC 6.3.2.6). Catalysed by phosphoribosylaminoimidazole-succinocarboxamide synthase: purC (BRAD285_4553), BRAD285_7659.
9) 1-(5'-Phosphoribosyl)-5-amino-4-(N-succinocarboxamide)-imidazole <=> 1-(5'-Phosphoribosyl)-5-amino-4-imidazolecarboxamide. 1-(5'-Phosphoribosyl)-5-amino-4-(N-succinocarboxamide)-imidazole <=> Fumarate + 1-(5'-Phosphoribosyl)-5-amino-4-imidazolecarboxamide (R04559, EC 4.3.2.2). Catalysed by adenylosuccinate lyase: purB (BRAD285_2559).
10) 1-(5'-Phosphoribosyl)-5-amino-4-imidazolecarboxamide => 1-(5'-Phosphoribosyl)-5-formamido-4-imidazolecarboxamide. 10-Formyltetrahydrofolate + 1-(5'-Phosphoribosyl)-5-amino-4-imidazolecarboxamide <=> Tetrahydrofolate + 1-(5'-Phosphoribosyl)-5-formamido-4-imidazolecarboxamide (R04560, EC 2.1.2.3). Catalysed by phosphoribosylaminoimidazolecarboxamide formyltransferase / IMP cyclohydrolase: purH (BRAD285_7313).
11) 1-(5'-Phosphoribosyl)-5-formamido-4-imidazolecarboxamide <=> IMP. IMP + H2O <=> 1-(5'-Phosphoribosyl)-5-formamido-4-imidazolecarboxamide (R01127, EC 3.5.4.10). Catalysed by phosphoribosylaminoimidazolecarboxamide formyltransferase / IMP cyclohydrolase: purH.

## Reaction sequence 2 (genes listed for only part of it)
1) AMP => IMP. Reaction R00181. No gene is listed for this step.
2) IMP => Inosine. IMP + H2O <=> Inosine + Orthophosphate (R01126, EC 3.1.3.5). Catalysed by 5'-nucleotidase: BRAD285_5089; 5'/3'-nucleotidase: surE (BRAD285_3341).
3) From the substrate of step 1: AMP => Adenosine. AMP + H2O <=> Adenosine + Orthophosphate (R00183, EC 3.1.3.5). Catalysed by 5'-nucleotidase: BRAD285_5089; 5'/3'-nucleotidase: surE.
4) Adenosine => Inosine. Adenosine + H2O <=> Inosine + Ammonia (R01560, EC 3.5.4.4). Catalysed by purine-nucleoside/S-methyl-5'-thioadenosine phosphorylase / adenosine deaminase: conserved protein of unknown function (BRAD285_5969).
5) Inosine <=> Hypoxanthine. Inosine + Orthophosphate <=> Hypoxanthine + alpha-D-Ribose 1-phosphate (R01863, EC 2.4.2.1). Catalysed by purine-nucleoside/S-methyl-5'-thioadenosine phosphorylase / adenosine deaminase: conserved protein of unknown function.
6) Hypoxanthine => Xanthine. Hypoxanthine + NAD+ + H2O <=> Xanthine + NADH + H+ (R01768, EC 1.17.1.4). Catalysed by xanthine dehydrogenase YagR molybdenum-binding subunit: BRAD285_5659, BRAD285_2919, BRAD285_6729; xanthine dehydrogenase YagS FAD-binding subunit: BRAD285_5660, BRAD285_2918, BRAD285_6728; xanthine dehydrogenase small subunit: putative oxidoreductase subunit (BRAD285_2478); xanthine dehydrogenase YagT iron-sulfur-binding subunit: BRAD285_5661, BRAD285_2917, BRAD285_6727.
7) Xanthine => Urate. Xanthine + NAD+ + H2O <=> Urate + NADH + H+ (R02103, EC 1.17.1.4). Catalysed by xanthine dehydrogenase YagR molybdenum-binding subunit: BRAD285_5659, BRAD285_2919, BRAD285_6729; xanthine dehydrogenase YagS FAD-binding subunit: BRAD285_5660, BRAD285_2918, BRAD285_6728; xanthine dehydrogenase small subunit: putative oxidoreductase subunit; xanthine dehydrogenase YagT iron-sulfur-binding subunit: BRAD285_5661, BRAD285_2917, BRAD285_6727.

## Reaction sequence 3
1) IMP => Xanthosine 5'-phosphate. IMP + NAD+ + H2O <=> Xanthosine 5'-phosphate + NADH + H+ (R01130, EC 1.1.1.205). Catalysed by IMP dehydrogenase: guaB (BRAD285_2900).
2) Xanthosine 5'-phosphate => GMP. ATP + Xanthosine 5'-phosphate + Ammonia <=> AMP + Diphosphate + GMP (R01230, EC 6.3.5.2). Catalysed by GMP synthase (glutamine-hydrolysing): BRAD285_0349, guaA (BRAD285_2904), BRAD285_7565. Alternatively: ATP + Xanthosine 5'-phosphate + L-Glutamine + H2O <=> AMP + Diphosphate + GMP + L-Glutamate (R01231, EC 6.3.5.2). Catalysed by GMP synthase (glutamine-hydrolysing): BRAD285_0349, guaA, BRAD285_7565.
3) GMP <=> GDP. ATP + GMP <=> ADP + GDP (R00332, EC 2.7.4.8). Catalysed by guanylate kinase: gmk (BRAD285_4027).
4) GDP <=> GTP. ATP + GDP <=> ADP + GTP (R00330, EC 2.7.4.6). Catalysed by nucleoside-diphosphate kinase: ndk (BRAD285_4010).

## Reaction sequence 4
1) IMP => N6-(1,2-Dicarboxyethyl)-AMP. GTP + IMP + L-Aspartate <=> GDP + Orthophosphate + N6-(1,2-Dicarboxyethyl)-AMP (R01135, EC 6.3.4.4). Catalysed by adenylosuccinate synthase: purA (BRAD285_5898).
2) N6-(1,2-Dicarboxyethyl)-AMP => AMP. N6-(1,2-Dicarboxyethyl)-AMP <=> Fumarate + AMP (R01083, EC 4.3.2.2). Catalysed by adenylosuccinate lyase: purB.
3) AMP <=> ADP. ATP + AMP <=> 2 ADP (R00127, EC 2.7.4.3). Catalysed by adenylate kinase: adk (BRAD285_2837), BRAD285_0852.
4) ADP <=> ATP. ATP + NDP <=> ADP + Nucleoside triphosphate (R00331, EC 2.7.4.6). Catalysed by nucleoside-diphosphate kinase: ndk.

## Reaction sequence 5
1) ADP => dADP. dADP + Thioredoxin disulfide + H2O <=> Thioredoxin + ADP (R02017, EC 1.17.4.1). Catalysed by ribonucleoside-diphosphate reductase alpha chain: nrd (BRAD285_3862).
2) dADP <=> dATP. ATP + dADP <=> ADP + dATP (R01137, EC 2.7.4.6). Catalysed by nucleoside-diphosphate kinase: ndk.
3) New starting compound: GDP => dGDP. dGDP + Thioredoxin disulfide + H2O <=> GDP + Thioredoxin (R02019, EC 1.17.4.1). Catalysed by ribonucleoside-diphosphate reductase alpha chain: nrd.
4) dGDP <=> dGTP. ATP + dGDP <=> ADP + dGTP (R01857, EC 2.7.4.6). Catalysed by nucleoside-diphosphate kinase: ndk.
5) New starting compound: CDP => dCDP. dCDP + Thioredoxin disulfide + H2O <=> Thioredoxin + CDP (R02024, EC 1.17.4.1). Catalysed by ribonucleoside-diphosphate reductase alpha chain: nrd.
6) dCDP => dCTP. ATP + dCDP <=> ADP + dCTP (R02326, EC 2.7.4.6). Catalysed by nucleoside-diphosphate kinase: ndk.
7) New starting compound: UDP => dUDP. dUDP + Thioredoxin disulfide + H2O <=> Thioredoxin + UDP (R02018, EC 1.17.4.1). Catalysed by ribonucleoside-diphosphate reductase alpha chain: nrd.
8) dUDP => dUTP. ATP + dUDP <=> ADP + dUTP (R02331, EC 2.7.4.6). Catalysed by nucleoside-diphosphate kinase: ndk.

## Reaction sequence 6 (genes listed for only part of it)
1) Xanthine => Urate. Reaction R02103 (BRAD285_5659, BRAD285_2919, BRAD285_6729, BRAD285_5660, BRAD285_2918, BRAD285_6728, putative oxidoreductase subunit, BRAD285_5661, BRAD285_2917, BRAD285_6727), as in step 7 of reaction sequence 2.
2) Urate => 5-Hydroxyisourate. Urate + NADH + H+ + Oxygen <=> 5-Hydroxyisourate + NAD+ + H2O (R09514, EC 1.14.13.113). Catalysed by FAD-dependent urate hydroxylase: BRAD285_5495.
3) 5-Hydroxyisourate => 5-Hydroxy-2-oxo-4-ureido-2,5-dihydro-1H-imidazole-5-carboxylate. 5-Hydroxyisourate + H2O <=> 5-Hydroxy-2-oxo-4-ureido-2,5-dihydro-1H-imidazole-5-carboxylate (R06601, EC 3.5.2.17). Catalysed by 5-hydroxyisourate hydrolase: pucM (BRAD285_0364), BRAD285_0368.
4) 5-Hydroxy-2-oxo-4-ureido-2,5-dihydro-1H-imidazole-5-carboxylate => (S)-Allantoin. Reaction R06604. No gene is listed for this step.
5) (S)-Allantoin <=> Allantoate. (S)-Allantoin + H2O <=> Allantoate (R02425, EC 3.5.2.5). Catalysed by allantoinase: conserved hypothetical protein (BRAD285_0365).
6) Allantoate <=> Urea. Reaction R02422. No gene is listed for this step.

## Reaction sequence 7 (genes listed for only part of it)
1) GMP => Guanosine. GMP + H2O <=> Guanosine + Orthophosphate (R01227, EC 3.1.3.5). Catalysed by 5'-nucleotidase: BRAD285_5089; 5'/3'-nucleotidase: surE.
2) Guanosine <=> Guanine. Guanosine + Orthophosphate <=> Guanine + alpha-D-Ribose 1-phosphate (R02147, EC 2.4.2.1). Catalysed by purine-nucleoside/S-methyl-5'-thioadenosine phosphorylase / adenosine deaminase: conserved protein of unknown function.
3) Guanine => Xanthine. Reaction R01676. No gene is listed for this step.
4) Xanthine => Urate. Reaction R02103 (BRAD285_5659, BRAD285_2919, BRAD285_6729, BRAD285_5660, BRAD285_2918, BRAD285_6728, putative oxidoreductase subunit, BRAD285_5661, BRAD285_2917, BRAD285_6727), as in step 7 of reaction sequence 2.

## Further reactions
- D-Ribose 5-phosphate => 5-Phospho-alpha-D-ribose 1-diphosphate. ATP + D-Ribose 5-phosphate <=> AMP + 5-Phospho-alpha-D-ribose 1-diphosphate (R01049, EC 2.7.6.1). Catalysed by ribose-phosphate pyrophosphokinase: prs (BRAD285_5967).
- 1-(5'-Phosphoribosyl)-5-amino-4-imidazolecarboxamide <=> 5-Amino-4-imidazolecarboxyamide. 1-(5'-Phosphoribosyl)-5-amino-4-imidazolecarboxamide + Diphosphate <=> 5-Amino-4-imidazolecarboxyamide + 5-Phospho-alpha-D-ribose 1-diphosphate (R04378, EC 2.4.2.7). Catalysed by adenine phosphoribosyltransferase: apt (BRAD285_5305).
- AMP => Adenine. AMP + H2O <=> Adenine + D-Ribose 5-phosphate (R00182, EC 3.2.2.4). Catalysed by AMP nucleosidase: amn (BRAD285_4993).
- Adenine => Hypoxanthine. Adenine + H2O <=> Hypoxanthine + Ammonia (R01244, EC 3.5.4.2). Catalysed by adenine deaminase: ade2 (BRAD285_2301); adenine deaminase: add (BRAD285_0190).
- dAMP <=> dADP. ATP + dAMP <=> ADP + dADP (R01547, EC 2.7.4.3). Catalysed by adenylate kinase: adk, BRAD285_0852.
- dAMP <=> Deoxyadenosine. dAMP + H2O <=> Deoxyadenosine + Orthophosphate (R02088, EC 3.1.3.5, 3.1.3.89). Catalysed by 5'-nucleotidase: BRAD285_5089; 5'/3'-nucleotidase: surE; 5'-nucleotidase: BRAD285_5243.
- AMP <=> Adenine. AMP + Diphosphate <=> Adenine + 5-Phospho-alpha-D-ribose 1-diphosphate (R00190, EC 2.4.2.7). Catalysed by adenine phosphoribosyltransferase: apt.
- Adenosine <=> Adenine. Adenosine + Orthophosphate <=> Adenine + alpha-D-Ribose 1-phosphate (R01561, EC 2.4.2.1). Catalysed by purine-nucleoside/S-methyl-5'-thioadenosine phosphorylase / adenosine deaminase: conserved protein of unknown function.
- Xanthine => Xanthosine 5'-phosphate. Xanthosine 5'-phosphate + Diphosphate <=> Xanthine + 5-Phospho-alpha-D-ribose 1-diphosphate (R02142, EC 2.4.2.22). Catalysed by xanthine phosphoribosyltransferase: gpt (BRAD285_2650).
- Xanthosine 5'-phosphate => Xanthosine. Xanthosine 5'-phosphate + H2O <=> Xanthosine + Orthophosphate (R02719, EC 3.1.3.5). Catalysed by 5'-nucleotidase: BRAD285_5089; 5'/3'-nucleotidase: surE.
- (S)-Allantoin <=> (R)(-)-Allantoin (R03925, EC 5.1.99.3). Catalysed by allantoin racemase: BRAD285_3643, BRAD285_0373.
- (S)-Ureidoglycine => (S)-Ureidoglycolate. (S)-Ureidoglycine + H2O <=> (S)-Ureidoglycolate + Ammonia (R05554, EC 3.5.3.26). Catalysed by (S)-ureidoglycine aminohydrolase: BRAD285_2576.
- (S)-Ureidoglycolate <=> Urea + Glyoxylate. (S)-Ureidoglycolate <=> Glyoxylate + Urea (R00776, EC 4.3.2.3). Catalysed by ureidoglycolate lyase: allA (BRAD285_2577).
- Urea => HCO3- + Ammonia. Urea + 2 H2O <=> HCO3- + 2 Ammonia (R13420, EC 3.5.1.5). Catalysed by urease subunit alpha: ureC (BRAD285_3312), ureC (BRAD285_0547); urease subunit beta: ureB (BRAD285_0545); urease subunit gamma: ureA (BRAD285_0544); urease subunit gamma/beta: ureAB (BRAD285_3311).
- ATP => AMP. ATP + H2O <=> AMP + Diphosphate (R00087, EC 3.6.1.9). Catalysed by nucleoside triphosphate diphosphatase: mazG (BRAD285_3522).
- ATP => 3',5'-Cyclic AMP. ATP <=> 3',5'-Cyclic AMP + Diphosphate (R00089, EC 4.6.1.1). Catalysed by adenylate cyclase: BRAD285_4200, BRAD285_0396, BRAD285_2936, BRAD285_4581, BRAD285_0927, BRAD285_2606, BRAD285_5101, conserved hypothetical protein (BRAD285_3969), BRAD285_2735, BRAD285_4621.
- Guanine => GMP. GMP + Diphosphate <=> Guanine + 5-Phospho-alpha-D-ribose 1-diphosphate (R01229, EC 2.4.2.22). Catalysed by xanthine phosphoribosyltransferase: gpt.
- dGTP => dGMP. dGTP + H2O <=> dGMP + Diphosphate (R01855, EC 3.6.1.-). Catalysed by XTP/dITP diphosphohydrolase: BRAD285_7450.
- dGMP <=> Deoxyguanosine. dGMP + H2O <=> Deoxyguanosine + Orthophosphate (R01968, EC 3.1.3.5, 3.1.3.89). Catalysed by 5'-nucleotidase: BRAD285_5089; 5'/3'-nucleotidase: surE; 5'-nucleotidase: BRAD285_5243.
- dGMP <=> dGDP. ATP + dGMP <=> ADP + dGDP (R02090, EC 2.7.4.8). Catalysed by guanylate kinase: gmk.
- N6-Succino-2-amino-2'-deoxyadenylate => dZMP. N6-Succino-2-amino-2'-deoxyadenylate <=> dZMP + Fumarate (R12851, EC 4.3.2.2). Catalysed by adenylosuccinate lyase: purB.
- dZMP => dZDP. dZMP + ATP <=> dZDP + ADP (R12852, EC 2.7.4.8). Catalysed by guanylate kinase: gmk.
- dZDP => dZTP. dZDP + ATP <=> dZTP + ADP (R12853, EC 2.7.4.6). Catalysed by nucleoside-diphosphate kinase: ndk.
- dGTP => Deoxyguanosine. dGTP + H2O <=> Deoxyguanosine + Triphosphate (R01856, EC 3.1.5.1). Catalysed by dGTPase: BRAD285_3329.
- GTP => GMP. GTP + H2O <=> GMP + Diphosphate (R00426, EC 3.6.1.9). Catalysed by nucleoside triphosphate diphosphatase: mazG.
- GTP => Guanosine 3'-diphosphate 5'-triphosphate. ATP + GTP <=> AMP + Guanosine 3'-diphosphate 5'-triphosphate (R00429, EC 2.7.6.5). Catalysed by GTP diphosphokinase / guanosine-3',5'-bis(diphosphate) 3'-diphosphatase: relA (BRAD285_4231).
- Guanosine 3'-diphosphate 5'-triphosphate <=> Guanosine 3',5'-bis(diphosphate). Guanosine 3'-diphosphate 5'-triphosphate + H2O <=> Guanosine 3',5'-bis(diphosphate) + Orthophosphate (R03409, EC 3.6.1.11, 3.6.1.40). Catalysed by exopolyphosphatase / guanosine-5'-triphosphate,3'-diphosphate pyrophosphatase: gppA (BRAD285_2886), BRAD285_4006.
- Guanosine 3',5'-bis(diphosphate) <=> GDP. Guanosine 3',5'-bis(diphosphate) + H2O <=> GDP + Diphosphate (R00336, EC 3.1.7.2). Catalysed by GTP diphosphokinase / guanosine-3',5'-bis(diphosphate) 3'-diphosphatase: relA; guanosine-3',5'-bis(diphosphate) 3'-pyrophosphohydrolase: BRAD285_0546.
- GTP => 3',5'-Cyclic GMP. GTP <=> 3',5'-Cyclic GMP + Diphosphate (R00434, EC 4.6.1.1). Catalysed by adenylate cyclase: BRAD285_4200, BRAD285_0396, BRAD285_2936, BRAD285_4581, BRAD285_0927, BRAD285_2606, BRAD285_5101, conserved hypothetical protein, BRAD285_2735, BRAD285_4621.
- IDP <=> ITP. ATP + IDP <=> ADP + ITP (R00722, EC 2.7.4.6). Catalysed by nucleoside-diphosphate kinase: ndk.
- ITP => IMP. ITP + H2O <=> IMP + Diphosphate (R00720, EC 3.6.1.66). Catalysed by XTP/dITP diphosphohydrolase: BRAD285_7450; nucleoside triphosphate diphosphatase: mazG.
- alpha-D-Ribose 1-phosphate <=> D-Ribose 5-phosphate (R01057, EC 5.4.2.2, 5.4.2.7). Catalysed by phosphoglucomutase: pgm (BRAD285_5354); phosphopentomutase: BRAD285_5202; phosphomannomutase / phosphoglucomutase: BRAD285_0254.
- XTP => Xanthosine 5'-phosphate. XTP + H2O <=> Xanthosine 5'-phosphate + Diphosphate (R02720, EC 3.6.1.66). Catalysed by XTP/dITP diphosphohydrolase: BRAD285_7450.
- dIDP <=> dITP. ATP + dIDP <=> ADP + dITP (R03530, EC 2.7.4.6). Catalysed by nucleoside-diphosphate kinase: ndk.
- dITP => 2'-Deoxyinosine 5'-phosphate. dITP + H2O <=> 2'-Deoxyinosine 5'-phosphate + Diphosphate (R03531, EC 3.6.1.66). Catalysed by XTP/dITP diphosphohydrolase: BRAD285_7450.
- 2',3'-Cyclic AMP => 3'-AMP. 2',3'-Cyclic AMP + H2O <=> 3'-AMP (R03537, EC 3.1.4.16). Catalysed by 2',3'-cyclic-nucleotide 2'-phosphodiesterase: BRAD285_0664.
- 3'-AMP => Adenosine. 3'-AMP + H2O <=> Adenosine + Orthophosphate (R01562, EC 3.1.3.6). Catalysed by 5'/3'-nucleotidase: surE.
- 2',3'-Cyclic GMP => Guanosine 3'-phosphate. 2',3'-Cyclic GMP + H2O <=> Guanosine 3'-phosphate (R05135, EC 3.1.4.16). Catalysed by 2',3'-cyclic-nucleotide 2'-phosphodiesterase: BRAD285_0664.
- Guanosine 3'-phosphate => Guanosine. Guanosine 3'-phosphate + H2O <=> Guanosine + Orthophosphate (R02148, EC 3.1.3.6). Catalysed by 5'/3'-nucleotidase: surE.
- Sulfate => Adenylyl sulfate. ATP + Sulfate <=> Diphosphate + Adenylyl sulfate (R00529, EC 2.7.7.4). Catalysed by bifunctional enzyme CysN/CysC: BRAD285_7308; sulfate adenylyltransferase subunit 2: BRAD285_7307, BRAD285_0577.
- Adenylyl sulfate => 3'-Phosphoadenylyl sulfate. ATP + Adenylyl sulfate <=> ADP + 3'-Phosphoadenylyl sulfate (R00509, EC 2.7.1.25). Catalysed by bifunctional enzyme CysN/CysC: BRAD285_7308.

The pathway described above: Purine metabolism - Bradyrhizobium sp. ORS 285
KEGG pathway bro00230
Class: Metabolism > Nucleotide metabolism

## Modules complete in this genome
- De novo purine biosynthesis, PRPP + glutamine => IMP (M00048)
- Adenine ribonucleotide biosynthesis, IMP => ADP,ATP (M00049)
- Guanine ribonucleotide biosynthesis, IMP => GDP,GTP (M00050)
- PRPP biosynthesis, ribose-5P => PRPP (M00005)
- Adenine ribonucleotide degradation, AMP => Urate (M00958)
